sma_target_model_sco (kaist-sbml/gem): Thiamine metabolism
Organism: an organism or community that the file does not name
3 reactions and 23 genes.

reaction | equation | compartment | EC | gene rule | PMID
R04448: ATP:4-methyl-5-(2-hydroxyethyl)-thiazole 2-phosphotransferase | 4-Methyl-5-(2-phosphoethyl)-thiazole + H+ + ADP <=> ATP + 5-(2-hydroxyethyl)-4-methylthiazole | cytoplasm | - | SAP1_RS19860 | -
R02863: Thiamin:beta 2-methyl-4-aminopyrimidine-5-methenyltransferase | Heteropyrithiamine + 5-(2-hydroxyethyl)-4-methylthiazole <=> Thiamin + Pyridine | cytoplasm | - | SAP1_RS26535 or SAP1_RS37410 or SAP1_RS27850 or SAP1_RS07465 or SAP1_RS07540 or SAP1_RS20405 or SAP1_RS07765 or SAP1_RS37450 or SAP1_RS35100 or SAP1_RS11290 or SAP1_RS32540 or SAP1_RS09205 or SAP1_RS05925 or SAP1_RS09155 or SAP1_RS06145 or SAP1_RS11035 or SAP1_RS25765 or SAP1_RS26365 or SAP1_RS14710 or SAP1_RS12375 | -
R00618: Thiamin-triphosphate phosphohydrolase | H+ + Thiamine diphosphate + Phosphate <=> thiamine(1+) triphosphate(4-) + H2O | cytoplasm | - | SAP1_RS01795 or SAP1_RS28250 | -

Genes: SAP1_RS19860, SAP1_RS26535, SAP1_RS37410, SAP1_RS27850, SAP1_RS07465, SAP1_RS07540, SAP1_RS20405, SAP1_RS07765, SAP1_RS37450, SAP1_RS35100, SAP1_RS11290, SAP1_RS32540, SAP1_RS09205, SAP1_RS05925, SAP1_RS09155, SAP1_RS06145, SAP1_RS11035, SAP1_RS25765, SAP1_RS26365, SAP1_RS14710, SAP1_RS12375, SAP1_RS01795, SAP1_RS28250